Reactions with no subsystem in Lentilactobacillus parabuchneri (part 2 of 2)
Subsystem of Lactobacillus parabuchneri strain FAM21838 (Tjmoutinho/Lactobacillus), a genome-scale metabolic model of Lentilactobacillus parabuchneri. It holds 278 reactions and 203 genes.

136. Maltodextrin glucosidase (maltopentaose)
   H2O + Maltopentaose <=> D-Glucose + Maltotetraose  (cytosol)
   Genes: 152331_._18_._peg_._1437

137. D-Glucose-1-phosphate:D-glucose-1-phosphate 6-phosphotransferase, EC 2.7.1.41
   2 H+ + 2 Glucose-1-phosphate <=> D-Glucose + D-glucose-1,6-biphosphate  (cytosol)
   Genes: 152331_._18_._peg_._229

138. Maltodextrin glucosidase (maltohexaose)
   H2O + Maltohexaose <=> D-Glucose + Maltopentaose  (cytosol)
   Genes: 152331_._18_._peg_._1437

139. Maltodextrin glucosidase (maltotetraose)
   H2O + Maltotetraose <=> D-Glucose + Amylotriose  (cytosol)
   Genes: 152331_._18_._peg_._1437

140. D-glucose aldose-ketose-isomerase, EC 5.3.1.5
   D-Glucose <=> D-Fructose  (cytosol)
   Genes: 152331_._18_._peg_._1009

141. ATP:D-fructose 6-phosphotransferase, EC 2.7.1.1, 2.7.1.4
   ATP + D-Fructose <=> ADP + H+ + D-fructose-6-phosphate  (cytosol)
   Genes: 152331_._18_._peg_._1013

142. ITP:D-fructose-6-phosphate 1-phosphotransferase, EC 2.7.1.11
   ITP + D-fructose-6-phosphate <=> H+ + IDP + D-fructose-1,6-bisphosphate  (cytosol)
   Genes: 152331_._18_._peg_._1524 or 152331_._18_._peg_._1930

143. UTP:D-fructose-6-phosphate 1-phosphotransferase, EC 2.7.1.11
   UTP + D-fructose-6-phosphate <=> UDP + H+ + D-fructose-1,6-bisphosphate  (cytosol)
   Genes: 152331_._18_._peg_._1524 or 152331_._18_._peg_._1930

144. ADP:D-fructose-6-phosphate 1-phosphotransferase, EC 2.7.1.146
   ADP + D-fructose-6-phosphate <=> AMP + 2 H+ + D-fructose-1,6-bisphosphate  (cytosol)
   Genes: 152331_._18_._peg_._141

145. CTP:D-fructose-6-phosphate 1-phosphotransferase, EC 2.7.1.11
   CTP + D-fructose-6-phosphate <=> H+ + CDP + D-fructose-1,6-bisphosphate  (cytosol)
   Genes: 152331_._18_._peg_._1524 or 152331_._18_._peg_._1930

146. D-glucose-6-phosphate aldose-ketose-isomerase, EC 5.3.1.9
   D-glucose-6-phosphate <=> D-fructose-6-phosphate  (cytosol)
   Genes: 152331_._18_._peg_._1009

147. Maltodextrin glucosidase (maltoheptaose)
   H2O + Maltoheptaose <=> D-Glucose + Maltohexaose  (cytosol)
   Genes: 152331_._18_._peg_._1437

148. beta-glucosidase (methyl-alpha-D-glucoside), EC 3.2.1.21
   H2O + alpha-Methyl-D-glucoside <=> D-Glucose + Methanol  (cytosol)
   Genes: 152331_._18_._peg_._896

149. beta-glucosidase, EC 3.2.1.21
   H2O + beta-Methylglucoside <=> D-Glucose + Methanol  (cytosol)
   Genes: 152331_._18_._peg_._896

150. Gal-beta1->3GalNAc-beta1->4Gal-beta1->4Glc-beta1->1'Cer galactohydrolase, EC 3.2.1.23
   H2O + GA1 <=> Galactose + GA2  (cytosol)
   Genes: 152331_._18_._peg_._1455

151. rxn06752, EC 3.2.1.18
   H2O + GM2 <=> Neu5Ac + GA2  (cytosol)
   Genes: 152331_._18_._peg_._896

152. rxn06394, EC 3.2.1.18
   Neu5Ac + LacCer <=> H2O + GM3  (cytosol)
   Genes: 152331_._18_._peg_._896

153. rxn03467, EC 3.2.1.18
   H2O + GT1b <=> Neu5Ac + GD1b  (cytosol)
   Genes: 152331_._18_._peg_._896

154. rxn06760, EC 3.2.1.18
   Neu5Ac + GM1 <=> H2O + GD1a  (cytosol)
   Genes: 152331_._18_._peg_._896

155. rxn03185, EC 2.4.99.8
   CMP-N-acetylneuraminate + GD1a <=> CMP + H+ + GT1b  (cytosol)
   Genes: 152331_._18_._peg_._2103

156. rxn06759, EC 2.4.99.8
   CMP-N-acetylneuraminate + GM1 <=> CMP + H+ + GD1b  (cytosol)
   Genes: 152331_._18_._peg_._2103

157. ATP:nucleoside-phosphate phosphotransferase, EC 2.7.4.4
   ATP + Nucleoside phosphate <=> ADP + NDP  (cytosol)
   Genes: 152331_._18_._peg_._2108

158. diacylglycerol kinase (n-C14:1), EC 2.7.1.107
   ATP + 1,2-Diacyl-sn-glycerol ditetradec-7-enoyl <=> ADP + 1,2-ditetradec-7-enoyl-sn-glycerol 3-phosphate  (cytosol)
   Genes: 152331_._18_._peg_._2230

159. CDP-diacylglycerol synthetase (n-C14:1), EC 2.7.7.41
   CTP + 1,2-ditetradec-7-enoyl-sn-glycerol 3-phosphate <=> PPi + H+ + CDP-1,2-ditetradec-7-enoylglycerol  (cytosol)
   Genes: 152331_._18_._peg_._2270

160. rxn02687, EC 1.1.1.379, 1.2.1.-
   NAD + (R)-Mandelate <=> NADH + H+ + Benzoylformate  (cytosol)
   Genes: 152331_._18_._peg_._1281

161. ATP:sedoheptulose 1-phosphotransferase, EC 2.7.1.3
   ATP + Volemulose <=> ADP + Sedoheptulose 1-phosphate  (cytosol)
   Genes: 152331_._18_._peg_._1452

162. reduced-riboflavin:NAD+ oxidoreductase, EC 1.5.1.30, 1.5.1.41
   NADH + 2 H+ + Riboflavin <=> NAD + Reduced riboflavin  (cytosol)
   Genes: 152331_._18_._peg_._2100

163. 2-Acetolactate carboxy-lyase, EC 4.1.1.5
   H+ + ALCTT => CO2 + ACTN  (cytosol)
   Genes: 152331_._18_._peg_._716 or 152331_._18_._peg_._819

164. NAD kinase (dTTP), EC 2.7.1.23
   NAD + TTP <=> NADP + H+ + dTDP  (cytosol)
   Genes: 152331_._18_._peg_._189

165. methionyl aminopeptidase
   H2O + gly-pro-L => Glycine + L-Proline  (cytosol)
   Genes: 152331_._18_._peg_._1237

166. lactate oxidation, EC 1.1.2.3
   L-Lactate + Ubiquinone-8 => Pyruvate + Ubiquinol-8  (cytosol)
   Genes: 152331_._18_._peg_._1691 or 152331_._18_._peg_._591 or 152331_._18_._peg_._595

167. 2-Acetolactate pyruvate-lyase (carboxylating), EC 2.2.1.6
   TPP + ALCTT <=> Pyruvate + 2-Hydroxyethyl-ThPP  (cytosol)
   Genes: 152331_._18_._peg_._818

168. isopentadecanoyl-Diacylglycerol kinase, EC 2.7.1.107
   ATP + 1,2-Diisopentadecanoyl-sn-glycerol <=> ADP + 1,2-diisopentadecanoyl-sn-glycerol 3-phosphate  (cytosol)
   Genes: 152331_._18_._peg_._2230

169. isopentadecanoyl-phosphatidate cytidylyltransferase, EC 2.7.7.41
   CTP + 1,2-diisopentadecanoyl-sn-glycerol 3-phosphate <=> PPi + H+ + CDP-1,2-diisopentadecanoylglycerol  (cytosol)
   Genes: 152331_._18_._peg_._2270

170. Biuret amidohydrolase, EC 3.5.1.84
   H2O + H+ + Biuret <=> CO2 + NH3 + Urea  (cytosol)
   Genes: 152331_._18_._peg_._130

171. D-ribose aldose-ketose-isomerase, EC 5.3.1.20
   D-Ribose <=> D-Ribulose  (cytosol)
   Genes: 152331_._18_._peg_._1042

172. diacylglycerol kinase (n-C18:1), EC 2.7.1.107
   ATP + 1,2-Diacyl-sn-glycerol dioctadec-11-enoyl <=> ADP + 1,2-dioctadec-11-enoyl-sn-glycerol 3-phosphate  (cytosol)
   Genes: 152331_._18_._peg_._2230

173. CDP-diacylglycerol synthetase (n-C18:1), EC 2.7.7.41
   CTP + 1,2-dioctadec-11-enoyl-sn-glycerol 3-phosphate <=> PPi + H+ + CDP-1,2-dioctadec-11-enoylglycerol  (cytosol)
   Genes: 152331_._18_._peg_._2270

174. diacylglycerol kinase (n-C16:0), EC 2.7.1.107
   ATP + 1,2-Diacyl-sn-glycerol dihexadecanoyl <=> ADP + 1,2-dihexadecanoyl-sn-glycerol 3-phosphate  (cytosol)
   Genes: 152331_._18_._peg_._2230

175. CDP-diacylglycerol synthetase (n-C16:0), EC 2.7.7.41
   CTP + 1,2-dihexadecanoyl-sn-glycerol 3-phosphate <=> PPi + H+ + CDP-1,2-dihexadecanoylglycerol  (cytosol)
   Genes: 152331_._18_._peg_._2270

176. 14-methyl-trans-pentadec-2-enoyl-ACP:NAD+ oxidoreductase (A-specific), EC 1.3.1.0
   NADH + H+ + 14-methyl-trans-pentadec-2-enoyl-ACP => NAD + 14-methyl-pentadecanoyl-ACP  (cytosol)
   Genes: 152331_._18_._peg_._1603

177. Undecaprenyl-diphospho-N-acetylmuramoyl-(N-acetylglucosamine)-, EC 6.3.1.2
   ATP + NH3 + Undecaprenyl-diphospho-N-acetylmuramoyl-(N-acetylglucosamine)-L-alanyl-D-glutamyl-L-lysyl-D-alanyl-D-alanine => ADP + Phosphate + H+ + Undecaprenyl-diphospho-N-acetylmuramoyl-(N-acetylglucosamine)-L-alanyl-D-glutaminyl-L-lysyl-D-alanyl-D-alanine  (cytosol)
   Genes: 152331_._18_._peg_._2087

178. 10-methyl-trans-undec-2-enoyl-ACP:NAD+ oxidoreductase (A-specific), EC 1.3.1.0
   NADH + H+ + 10-methyl-trans-undec-2-enoyl-ACP => NAD + 10-methyl-undecanoyl-ACP  (cytosol)
   Genes: 152331_._18_._peg_._1603

179. 10-methyl-undecanoyl-ACP:malonyl-[acyl-carrier-protein] C-acyltransferase (decarboxylating), EC 2.3.1.0
   Malonyl-acyl-carrierprotein- + 10-methyl-undecanoyl-ACP => CO2 + ACP + 12-methyl-3-oxo-tridecanoyl-ACP  (cytosol)
   Genes: 152331_._18_._peg_._1593 and 152331_._18_._peg_._1597

180. 6-methyl-trans-hept-2-enoyl-ACP:NAD+ oxidoreductase (A-specific), EC 1.3.1.0
   NADH + H+ + 6-methyl-trans-hept-2-enoyl-ACP => NAD + 6-methyl-heptanoyl-ACP  (cytosol)
   Genes: 152331_._18_._peg_._1603

181. 6-methyl-heptanoyl-ACP:malonyl-[acyl-carrier-protein] C-acyltransferase (decarboxylating), EC 2.3.1.0
   Malonyl-acyl-carrierprotein- + 6-methyl-heptanoyl-ACP => CO2 + ACP + 8-methyl-3-oxo-nonanoyl-ACP  (cytosol)
   Genes: 152331_._18_._peg_._1593 and 152331_._18_._peg_._1597

182. guanylate kinase (GMP:dATP)
   H+ + dATP + GMP <=> GDP + dADP  (cytosol)
   Genes: 152331_._18_._peg_._2108

183. rxn03282, EC 1.1.1.1
   NAD + 5beta-Cholestane-3alpha,7alpha,26-triol <=> NADH + H+ + 3alpha,7alpha-Dihydroxy-5beta-cholestan-26-al  (cytosol)
   Genes: 152331_._18_._peg_._1108 or 152331_._18_._peg_._1474 or 152331_._18_._peg_._1867 or 152331_._18_._peg_._2060 or 152331_._18_._peg_._55

184. Isomaltose 6-alpha-D-glucanohydrolase, EC 3.2.1.10
   H2O + Brachiose => 2 D-Glucose  (cytosol)
   Genes: 152331_._18_._peg_._1437

185. RNA transcription
   => RNA transcription  (cytosol)
   Genes: 152331_._18_._peg_._1528 and 152331_._18_._peg_._1529 and 152331_._18_._peg_._1559 and 152331_._18_._peg_._2125 and 152331_._18_._peg_._2224 and 152331_._18_._peg_._2265 and 152331_._18_._peg_._839 and 152331_._18_._peg_._840 and 152331_._18_._peg_._863

186. N-Methylhexanamide amidohydrolase, EC 3.5.1.39
   H2O + N-Methylhexanamide <=> Methanamine + Hexanoate  (cytosol)
   Genes: 152331_._18_._peg_._2335

187. alpha-D-Hexose 1-phosphate 1,6-phosphomutase, EC 5.4.2.2
   alpha-D-Hexose 1-phosphate <=> alpha-D-Hexose 6-phosphate  (cytosol)
   Genes: 152331_._18_._peg_._1932

188. Acetyl-CoA:maltose O-acetyltransferase, EC 2.3.1.79
   Acetyl-CoA + Maltose => CoA + Acetyl-maltose  (cytosol)
   Genes: 152331_._18_._peg_._1163 or 152331_._18_._peg_._77

189. aminopeptidase, EC 3.4.13.18
   H2O + Ala-Leu => L-Alanine + L-Leucine  (cytosol)
   Genes: 152331_._18_._peg_._1237

190. isotetradecanoyl-lipoteichoic acid synthesis (n=24), linked, unsubstituted, EC 2.7.8.12
   24 CDPglycerol + Diglucosyl-1,2 diisotetradecanoylglycerol <=> 24 CMP + 24 H+ + Isotetradecanoyllipoteichoic acid (n=24), linked, unsubstituted  (cytosol)
   Genes: 152331_._18_._peg_._2237

191. Secondary_alcohol:NAD+ oxidoreductase, EC 1.1.1.1
   NAD + Secondary alcohol <=> NADH + H+ + Ketone  (cytosol)
   Genes: 152331_._18_._peg_._1108 or 152331_._18_._peg_._1474 or 152331_._18_._peg_._1867 or 152331_._18_._peg_._2060 or 152331_._18_._peg_._55

192. Protein biosynthesis
   => Protein biosynthesis  (cytosol)
   Genes: (152331_._18_._peg_._1798 or 152331_._18_._peg_._2077 or 152331_._18_._peg_._545) and 152331_._18_._peg_._112 and 152331_._18_._peg_._113 and 152331_._18_._peg_._1525 and 152331_._18_._peg_._1531 and 152331_._18_._peg_._1532 and 152331_._18_._peg_._1534 and 152331_._18_._peg_._1535 and 152331_._18_._peg_._1536 and 152331_._18_._peg_._1537 and 152331_._18_._peg_._1538 and 152331_._18_._peg_._1539 and 152331_._18_._peg_._1540 and 152331_._18_._peg_._1541 and 152331_._18_._peg_._1542 and 152331_._18_._peg_._1543 and 152331_._18_._peg_._1544 and 152331_._18_._peg_._1545 and 152331_._18_._peg_._1546 and 152331_._18_._peg_._1547 and 152331_._18_._peg_._1548 and 152331_._18_._peg_._1549 and 152331_._18_._peg_._1550 and 152331_._18_._peg_._1551 and 152331_._18_._peg_._1552 and 152331_._18_._peg_._1553 and 152331_._18_._peg_._1557 and 152331_._18_._peg_._1558 and 152331_._18_._peg_._1560 and 152331_._18_._peg_._1565 and 152331_._18_._peg_._1566 and 152331_._18_._peg_._1575 and 152331_._18_._peg_._1576 and 152331_._18_._peg_._1577 and 152331_._18_._peg_._1654 and 152331_._18_._peg_._1660 and 152331_._18_._peg_._1679 and 152331_._18_._peg_._168 and 152331_._18_._peg_._1698 and 152331_._18_._peg_._1703 and 152331_._18_._peg_._1792 and 152331_._18_._peg_._1793 and 152331_._18_._peg_._1803 and 152331_._18_._peg_._1804 and 152331_._18_._peg_._1920 and 152331_._18_._peg_._2021 and 152331_._18_._peg_._2046 and 152331_._18_._peg_._2048 and 152331_._18_._peg_._2049 and 152331_._18_._peg_._2069 and 152331_._18_._peg_._207 and 152331_._18_._peg_._2070 and 152331_._18_._peg_._2094 and 152331_._18_._peg_._2096 and 152331_._18_._peg_._2112 and 152331_._18_._peg_._2119 and 152331_._18_._peg_._2130 and 152331_._18_._peg_._2134 and 152331_._18_._peg_._2174 and 152331_._18_._peg_._2226 and 152331_._18_._peg_._2227 and 152331_._18_._peg_._2234 and 152331_._18_._peg_._2241 and 152331_._18_._peg_._2242 and 152331_._18_._peg_._2276 and 152331_._18_._peg_._2321 and 152331_._18_._peg_._2351 and 152331_._18_._peg_._2357 and 152331_._18_._peg_._845 and 152331_._18_._peg_._849 and 152331_._18_._peg_._851 and 152331_._18_._peg_._862 and 152331_._18_._peg_._958

193. isohexadecanoyl-Diacylglycerol kinase, EC 2.7.1.107
   ATP + 1,2-Diisohexadecanoyl-sn-glycerol <=> ADP + 1,2-diisohexadecanoyl-sn-glycerol 3-phosphate  (cytosol)
   Genes: 152331_._18_._peg_._2230

194. isohexadecanoyl-phosphatidate cytidylyltransferase, EC 2.7.7.41
   CTP + 1,2-diisohexadecanoyl-sn-glycerol 3-phosphate <=> PPi + H+ + CDP-1,2-diisohexadecanoylglycerol  (cytosol)
   Genes: 152331_._18_._peg_._2270

195. Maltodextrin glucosidase (dextrin)
   5 H2O + Dextrin => 6 D-Glucose  (cytosol)
   Genes: 152331_._18_._peg_._1437

196. UDPglucosamine 4-epimerase, EC 5.1.3.16
   UDP-glucosamine <=> UDP-galactosamine  (cytosol)
   Genes: 152331_._18_._peg_._1808

197. ATP:erythritol 4-phosphotransferase, EC 2.7.1.27
   ATP + Phycite <=> ADP + D-Erythritol 4-phosphate  (cytosol)
   Genes: 152331_._18_._peg_._2184 or 152331_._18_._peg_._338

198. 3-Oxooctodecanoyl-ACP:malonyl-[acyl-carrier-protein] C-acyltransferase (decarboxylating), EC 2.3.1.0
   hexadecanoyl-acp + Malonyl-acyl-carrierprotein- => CO2 + ACP + 3-Oxooctodecanoyl-ACP  (cytosol)
   Genes: 152331_._18_._peg_._1593 and 152331_._18_._peg_._1597

199. rxn04132
   H2O + 5-Hydroxyisourate => CO2 + H+ + (R)-Allantoin  (cytosol)

200. L-Lactate dehydrogenase (menaquinone), EC 1.1.2.3
   L-Lactate + Menaquinone 8 => Pyruvate + Menaquinol 8  (cytosol)
   Genes: 152331_._18_._peg_._1691 or 152331_._18_._peg_._591 or 152331_._18_._peg_._595

201. ATP:viomycin O-phosphotransferase, EC 2.7.1.103
   ATP + Viomycin <=> ADP + H+ + O-Phosphoviomycin  (cytosol)
   Genes: 152331_._18_._peg_._2230

202. anteisopentadecanoyl-Diacylglycerol kinase, EC 2.7.1.107
   ATP + 1,2-Dianteisopentadecanoyl-sn-glycerol <=> ADP + 1,2-dianteisopentadecanoyl-sn-glycerol 3-phosphate  (cytosol)
   Genes: 152331_._18_._peg_._2230

203. anteisopentadecanoyl-phosphatidate cytidylyltransferase, EC 2.7.7.41
   CTP + 1,2-dianteisopentadecanoyl-sn-glycerol 3-phosphate <=> PPi + H+ + CDP-1,2-dianteisopentadecanoylglycerol  (cytosol)
   Genes: 152331_._18_._peg_._2270

204. trehalose 6-phosphate:phosphate b-D-glucosyltransferase, EC 2.4.1.216
   Phosphate + Trehalose 6-phosphate <=> D-glucose-6-phosphate + beta-D-Glucose 1-phosphate  (cytosol)
   Genes: 152331_._18_._peg_._1933

205. anteisopentadecanoyl-lipoteichoic acid synthesis (n=24), linked, unsubstituted, EC 2.7.8.12
   24 CDPglycerol + Diglucosyl-1,2 dianteisopentadecanoylglycerol <=> 24 CMP + 24 H+ + Anteisopentadecanoyllipoteichoic acid (n=24), linked, unsubstituted  (cytosol)
   Genes: 152331_._18_._peg_._2237

206. ATP:protein-L-histidine N(pi)-phosphotransferase, EC 2.7.13.1
   ATP + Protein histidine <=> ADP + H+ + Protein N-pros-phosphohistidine  (cytosol)
   Genes: 152331_._18_._peg_._1157 or 152331_._18_._peg_._2294

207. rxn06750, EC 2.4.99.8
   CMP-N-acetylneuraminate + GM2 <=> CMP + H+ + GD2  (cytosol)
   Genes: 152331_._18_._peg_._2103

208. Nitrous-oxide:(acceptor) oxidoreductase (NO-forming), EC 1.7.99.7
   Quinol + 2 NO <=> H2O + Chinone + Nitrous oxide  (cytosol)
   Genes: 152331_._18_._peg_._87

209. 4-methyl-trans-pent-2-enoyl-ACP:NAD+ oxidoreductase (A-specific), EC 1.3.1.0
   NADH + H+ + 4-methyl-trans-pent-2-enoyl-ACP => NAD + 4-methyl-pentanoyl-ACP  (cytosol)
   Genes: 152331_._18_._peg_._1603

210. 4-methyl-pentanoyl-ACP:malonyl-[acyl-carrier-protein] C-acyltransferase (decarboxylating), EC 2.3.1.0
   Malonyl-acyl-carrierprotein- + 4-methyl-pentanoyl-ACP => CO2 + ACP + 6-methyl-3-oxo-heptanoyl-ACP  (cytosol)
   Genes: 152331_._18_._peg_._1593 and 152331_._18_._peg_._1597

211. 12-methyl-trans-tridec-2-enoyl-ACP:NAD+ oxidoreductase (A-specific), EC 1.3.1.0
   NADH + H+ + 12-methyl-trans-tridec-2-enoyl-ACP => NAD + 12-methyl-tridecanoyl-ACP  (cytosol)
   Genes: 152331_._18_._peg_._1603

212. 12-methyl-tridecanoyl-ACP:malonyl-[acyl-carrier-protein] C-acyltransferase (decarboxylating), EC 2.3.1.0
   Malonyl-acyl-carrierprotein- + 12-methyl-tridecanoyl-ACP => CO2 + ACP + 14-methyl-3-oxo-pentadecanoyl-ACP  (cytosol)
   Genes: 152331_._18_._peg_._1593 and 152331_._18_._peg_._1597

213. [Protein]-L-serine epimerase, EC 5.1.1.16
   Protein serine <=> [Protein]-D-serine  (cytosol)
   Genes: 152331_._18_._peg_._2312

214. ADP:D-ribose-5-phosphate adenylyltransferase, EC 2.7.7.35
   ADP + ribose-5-phosphate <=> Phosphate + ADPribose  (cytosol)
   Genes: 152331_._18_._peg_._1625

215. isopentadecanoyl-lipoteichoic acid synthesis (n=24), linked, unsubstituted, EC 2.7.8.12
   24 CDPglycerol + Diglucosyl-1,2 diisopentadecanoylglycerol <=> 24 CMP + 24 H+ + Isopentadecanoyllipoteichoic acid (n=24), linked, unsubstituted  (cytosol)
   Genes: 152331_._18_._peg_._2237

216. CMP-N-acetylneuraminate:alpha-N-acetylneuraminyl-2,3-beta-D-galactoside alpha-2,8-N-acetylneuraminyltransferase, EC 2.4.99.8
   CMP-N-acetylneuraminate + alpha-N-Acetylneuraminyl-2,3-beta-D-galactosyl-R <=> CMP + H+ + alpha-N-Acetylneuraminyl-2,8-alpha-N-acetylneuraminyl-2,3-beta-D- galactosyl-R  (cytosol)
   Genes: 152331_._18_._peg_._2103

217. Lysolecithin 2,3-acylmutase, EC 5.4.1.1
   3-Lysolecithin <=> 2-Lysolecithin  (cytosol)
   Genes: 152331_._18_._peg_._1893

218. 3-Hydroxy-2-methylpropanoate:NAD+ oxidoreductase, EC 1.1.1.31
   NAD + 3-Hydroxyisobutyrate <=> NADH + H+ + 3-Oxo-2-methylpropanoate  (cytosol)
   Genes: 152331_._18_._peg_._1761 or 152331_._18_._peg_._823 or 152331_._18_._peg_._948

219. Dihydrolipoamide:NAD+ oxidoreductase, EC 1.8.1.4
   NAD + Dihydrolipoamide <=> NADH + H+ + Lipoamide  (cytosol)
   Genes: 152331_._18_._peg_._126

220. diacylglycerol kinase (n-C12:0), EC 2.7.1.107
   ATP + 1,2-Diacyl-sn-glycerol didodecanoyl <=> ADP + 1,2-didodecanoyl-sn-glycerol 3-phosphate  (cytosol)
   Genes: 152331_._18_._peg_._2230

221. CDP-diacylglycerol synthetase (n-C12:0), EC 2.7.7.41
   CTP + 1,2-didodecanoyl-sn-glycerol 3-phosphate <=> PPi + H+ + CDP-1,2-didodecanoylglycerol  (cytosol)
   Genes: 152331_._18_._peg_._2270

222. 8-methyl-trans-non-2-enoyl-ACP:NAD+ oxidoreductase (A-specific), EC 1.3.1.0
   NADH + H+ + 8-methyl-trans-non-2-enoyl-ACP => NAD + 8-methyl-nonanoyl-ACP  (cytosol)
   Genes: 152331_._18_._peg_._1603

223. 8-methyl-nonanoyl-ACP:malonyl-[acyl-carrier-protein] C-acyltransferase (decarboxylating), EC 2.3.1.0
   Malonyl-acyl-carrierprotein- + 8-methyl-nonanoyl-ACP => CO2 + ACP + 10-methyl-3-oxo-undecanoyl-ACP  (cytosol)
   Genes: 152331_._18_._peg_._1593 and 152331_._18_._peg_._1597

224. myristoyl-lipoteichoic acid synthesis (n=24), linked, unsubstituted, EC 2.7.8.12
   24 CDPglycerol + Diglucosyl-1,2 dimyristoylglycerol <=> 24 CMP + 24 H+ + Myristoyllipoteichoic acid (n=24), linked, unsubstituted  (cytosol)
   Genes: 152331_._18_._peg_._2237

225. Undecaprenyl-diphospho-N-acetylmuramoyl-(N-acetylglucosamine)-, EC 6.3.1.2
   ATP + NH3 + Undecaprenyl-diphospho-N-acetylmuramoyl--N-acetylglucosamine-L-ala-D-glu-meso-2-6-diaminopimeloyl-D-ala-D-ala => ADP + Phosphate + H+ + Undecaprenyl-diphospho-N-acetylmuramoyl-(N-acetylglucosamine)-L-alanyl-D-glutaminyl-meso-2,6-diaminopimeloyl-D-alanyl-D-alanine  (cytosol)
   Genes: 152331_._18_._peg_._2087

226. CDP-glycerol:poly(glycerophosphate) glycerophosphotransferase, EC 2.7.8.12
   45 CDPglycerol + N-Acetyl-beta-D-mannosaminyl-1,4-N-acetyl-D- glucosaminyldiphosphoundecaprenol <=> 45 CMP + 45 H+ + Prenol-45n teichoic acid  (cytosol)
   Genes: 152331_._18_._peg_._2237 and 152331_._18_._peg_._2239

227. Poly(glycerol-phosphate) alpha-glucosyltransferase, EC 2.4.1.52
   45 UDP-glucose + Prenol-45n teichoic acid => 45 UDP + Prenol-45n teichoic acid-glucose substituted  (cytosol)

228. D-alanine-poly(phosphoribitol) ligase, EC 6.1.1.13
   45 ATP + 45 D-Alanine + Prenol-45n teichoic acid => 45 PPi + 45 AMP + 90 H+ + Prenol-45n teichoic acid-alanine substituted  (cytosol)

229. adenylate kinase (Inorganic triphosphate)
   AMP + Triphosphate <=> ADP + PPi  (cytosol)
   Genes: 152331_._18_._peg_._1555

230. rxn04133
   H2O + 5-Hydroxyisourate => CO2 + H+ + Allantoin  (cytosol)

231. Allantoin amidohydrolase, EC 3.5.2.5
   H2O + Allantoin <=> Allantoate  (cytosol)
   Genes: 152331_._18_._peg_._1189

232. palmitoyl-lipoteichoic acid synthesis (n=24), linked, unsubstituted, EC 2.7.8.12
   24 CDPglycerol + Diglucosyl-1,2 dipalmitoylglycerol <=> 24 CMP + 24 H+ + Palmitoyllipoteichoic acid (n=24), linked, unsubstituted  (cytosol)
   Genes: 152331_._18_._peg_._2237

233. Acetamide amidohydrolase, EC 3.5.1.4
   H2O + Acetamide => NH3 + Acetate  (cytosol)
   Genes: 152331_._18_._peg_._1047

234. hydrogen peroxide reductase (thioredoxin), EC 1.11.1.-
   H2O2 + trdrd => 2 H2O + trdox  (cytosol)
   Genes: Thioredoxin or Thioredoxin

235. trans-Octodec-2-enoyl-ACP:NAD+ oxidoreductase (A-specific), EC 1.3.1.0
   NADH + H+ + trans-Octodec-2-enoyl-ACP => NAD + Octodecanoyl-ACP  (cytosol)
   Genes: 152331_._18_._peg_._1603

236. isotetradecanoyl-Diacylglycerol kinase, EC 2.7.1.107
   ATP + 1,2-Diisotetradecanoyl-sn-glycerol <=> ADP + 1,2-diisotetradecanoyl-sn-glycerol 3-phosphate  (cytosol)
   Genes: 152331_._18_._peg_._2230

237. isotetradecanoyl-phosphatidate cytidylyltransferase, EC 2.7.7.41
   CTP + 1,2-diisotetradecanoyl-sn-glycerol 3-phosphate <=> PPi + H+ + CDP-1,2-diisotetradecanoylglycerol  (cytosol)
   Genes: 152331_._18_._peg_._2270

238. diacylglycerol kinase (n-C14:0), EC 2.7.1.107
   ATP + 1,2-Diacyl-sn-glycerol ditetradecanoyl <=> ADP + 1,2-ditetradecanoyl-sn-glycerol 3-phosphate  (cytosol)
   Genes: 152331_._18_._peg_._2230

239. CDP-diacylglycerol synthetase (n-C14:0), EC 2.7.7.41
   CTP + 1,2-ditetradecanoyl-sn-glycerol 3-phosphate <=> PPi + H+ + CDP-1,2-ditetradecanoylglycerol  (cytosol)
   Genes: 152331_._18_._peg_._2270

240. 2-dehydropantoate formaldehyde-lyase (3-methyl-2-oxobutanoate-forming), EC 2.1.2.11, 4.1.2.12
   2-Dehydropantoate <=> Formaldehyde + 3-Methyl-2-oxobutanoate  (cytosol)
   Genes: 152331_._18_._peg_._483

241. formaldehyde:NAD+ oxidoreductase (mycothiol-formylating), EC 1.2.1.-, 1.2.1.66
   NAD + Formaldehyde + Mycothiol <=> NADH + H+ + S-Formylmycothiol  (cytosol)
   Genes: 152331_._18_._peg_._1281

242. diacylglycerol kinase (n-C16:1), EC 2.7.1.107
   ATP + 1,2-Diacyl-sn-glycerol dihexadec-9-enoyl <=> ADP + 1,2-dihexadec-9-enoyl-sn-glycerol 3-phosphate  (cytosol)
   Genes: 152331_._18_._peg_._2230

243. CDP-diacylglycerol synthetase (n-C16:1), EC 2.7.7.41
   CTP + 1,2-dihexadec-9-enoyl-sn-glycerol 3-phosphate <=> PPi + H+ + CDP-1,2-dihexadec-9-enoylglycerol  (cytosol)
   Genes: 152331_._18_._peg_._2270

244. Lysophospholipase L2 (2-acylglycerophosphoethanolamine, n-C18:0), EC 3.1.1.5
   H+ + Glycerophosphoethanolamine + ocdca => H2O + 2-Acyl-sn-glycero-3-phosphoethanolamine (n-C18:0)  (cytosol)

245. Phospholipase A1 (phosphatidylethanolamine, n-C18:0) (periplasm), EC 3.1.1.32
   H+ + ocdca + 2-Acyl-sn-glycero-3-phosphoethanolamine (n-C18:0) => H2O + phosphatidylethanolamine dioctadecanoyl  (cytosol)

246. TECA4S
   H2O + 30 UDP-glucose + 30 UDP-N-acetyl-D-galactosamine => 30 UDP + 30 H+ + 30 UMP + tcam  (cytosol)

247. Lysophospholipase L1 (2-acylglycerophosphoglycerol, n-C18:0) (periplasm), EC 3.1.1.5
   H+ + ocdca + Glycerophosphoglycerol => H2O + 1-Acyl-sn-glycero-3-phosphoglycerol octadecanoyl  (cytosol)

248. Phospholipase A2 (phosphatidylglycerol, n-C18:0) (periplasm), EC 3.1.1.4
   H+ + ocdca + 1-Acyl-sn-glycero-3-phosphoglycerol octadecanoyl => H2O + Phosphatidylglycerol dioctadecanoyl  (cytosol)

249. stearoyl-cardiolipin synthase
   2 Phosphatidylglycerol dioctadecanoyl => Glycerol + Stearoylcardiolipin (B. subtilis)  (cytosol)

250. 2-octaprenyl-6-methoxyphenol hydroxylase
   O2 + 2-Octaprenyl-6-methoxyphenol => H2O + 2-Octaprenyl-6-methoxy-1,4-benzoquinone  (cytosol)

251. isoheptadecanoyl-UDP-glucosyltransferase (monoglucosyl)
   UDP-glucose + 1,2-Diisoheptadecanoyl-sn-glycerol => UDP + Monoglucosyl-1,2 diisoheptadecanoylglycerol  (cytosol)

252. isoheptadecanoyl-UDP-glucosyltransferase (diglucosyl)
   UDP-glucose + Monoglucosyl-1,2 diisoheptadecanoylglycerol => UDP + Diglucosyl-1,2 diisoheptadecanoylglycerol  (cytosol)

253. isoheptadecanoyl-lipoteichoic acid synthesis (n=24), linked, unsubstituted, EC 2.7.8.12
   24 CDPglycerol + Diglucosyl-1,2 diisoheptadecanoylglycerol <=> 24 CMP + 24 H+ + Isoheptadecanoyllipoteichoic acid (n=24), linked, unsubstituted  (cytosol)
   Genes: 152331_._18_._peg_._2237

254. isoheptadecanoyl-lipoteichoic acid synthesis (n=24), linked, N-acetylglucosamine substituted, EC 2.7.8.-
   24 UDP-N-acetylglucosamine + Isoheptadecanoyllipoteichoic acid (n=24), linked, unsubstituted => 24 UDP + Isoheptadecanoyllipoteichoic acid (n=24), linked, N-acetyl-D-glucosamine  (cytosol)

255. isoheptadecanoyl-lipoteichoic acid synthesis (n=24), linked, glucose substituted, EC 2.4.1.52
   24 UDP-glucose + Isoheptadecanoyllipoteichoic acid (n=24), linked, unsubstituted => 24 UDP + Isoheptadecanoyllipoteichoic acid (n=24), linked, glucose substituted  (cytosol)

256. isoheptadecanoyl-lipoteichoic acid synthesis (n=24), unlinked, D-alanine substituted
   24 ATP + 24 D-Alanine + Isoheptadecanoyllipoteichoic acid (n=24), linked, unsubstituted => 24 PPi + 24 AMP + 48 H+ + Isoheptadecanoyllipoteichoic acid (n=24), linked, D-alanine substituted  (cytosol)

257. Adenosine 3',5'-bisphosphate 3'-phosphohydrolase, EC 3.1.3.7
   H2O + Adenosine 3-5-bisphosphate => Phosphate + AMP  (cytosol)

258. 2-octaprenylphenol hydroxylase
   O2 + 2 2-Octaprenylphenol => 2 2-Octaprenyl-6-hydroxyphenol  (cytosol)

259. anteisoheptadecanoyl-UDP-glucosyltransferase (monoglucosyl)
   UDP-glucose + 1,2-Dianteisoheptadecanoyl-sn-glycerol => UDP + Monoglucosyl-1,2 dianteisoheptadecanoylglycerol  (cytosol)

260. anteisoheptadecanoyl-UDP-glucosyltransferase (diglucosyl)
   UDP-glucose + Monoglucosyl-1,2 dianteisoheptadecanoylglycerol => UDP + Diglucosyl-1,2 dianteisoheptadecanoylglycerol  (cytosol)

261. anteisoheptadecanoyl-lipoteichoic acid synthesis (n=24), linked, unsubstituted, EC 2.7.8.12
   24 CDPglycerol + Diglucosyl-1,2 dianteisoheptadecanoylglycerol <=> 24 CMP + 24 H+ + Anteisoheptadecanoyllipoteichoic acid (n=24), linked, unsubstituted  (cytosol)
   Genes: 152331_._18_._peg_._2237

262. anteisoheptadecanoyl-lipoteichoic acid synthesis (n=24), unlinked, D-alanine substituted
   24 ATP + 24 D-Alanine + Anteisoheptadecanoyllipoteichoic acid (n=24), linked, unsubstituted => 24 PPi + 24 AMP + 48 H+ + Anteisoheptadecanoyllipoteichoic acid (n=24), linked, D-alanine substituted  (cytosol)

263. anteisoheptadecanoyl-lipoteichoic acid synthesis (n=24), linked, N-acetylglucosamine substituted, EC 2.7.8.-
   24 UDP-N-acetylglucosamine + Anteisoheptadecanoyllipoteichoic acid (n=24), linked, unsubstituted => 24 UDP + Anteisoheptadecanoyllipoteichoic acid (n=24), linked, N-acetyl-D-glucosamine  (cytosol)

264. anteisoheptadecanoyl-lipoteichoic acid synthesis (n=24), linked, glucose substituted, EC 2.4.1.52
   24 UDP-glucose + Anteisoheptadecanoyllipoteichoic acid (n=24), linked, unsubstituted => 24 UDP + Anteisoheptadecanoyllipoteichoic acid (n=24), linked, glucose substituted  (cytosol)

265. stearoyl-UDP-glucosyltransferase (monoglucosyl)
   UDP-glucose + 1,2-Diacyl-sn-glycerol dioctadecanoyl => UDP + Monoglucosyl-1,2 distearoylglycerol  (cytosol)

266. stearoyl-UDP-glucosyltransferase (diglucosyl)
   UDP-glucose + Monoglucosyl-1,2 distearoylglycerol => UDP + Diglucosyl-1,2 distearoylglycerol  (cytosol)

267. stearoyl-lipoteichoic acid synthesis (n=24), linked, unsubstituted, EC 2.7.8.12
   24 CDPglycerol + Diglucosyl-1,2 distearoylglycerol <=> 24 CMP + 24 H+ + Stearoyllipoteichoic acid (n=24), linked, unsubstituted  (cytosol)
   Genes: 152331_._18_._peg_._2237

268. stearoyl-lipoteichoic acid synthesis (n=24), unlinked, D-alanine substituted
   24 ATP + 24 D-Alanine + Stearoyllipoteichoic acid (n=24), linked, unsubstituted => 24 PPi + 24 AMP + 48 H+ + Stearoyllipoteichoic acid (n=24), linked, D-alanine substituted  (cytosol)

269. stearoyl-lipoteichoic acid synthesis (n=24), linked, glucose substituted, EC 2.4.1.52
   24 UDP-glucose + Stearoyllipoteichoic acid (n=24), linked, unsubstituted => 24 UDP + Stearoyllipoteichoic acid (n=24), linked, glucose substituted  (cytosol)

270. stearoyl-lipoteichoic acid synthesis (n=24), linked, N-acetylglucosamine substituted, EC 2.7.8.-
   24 UDP-N-acetylglucosamine + Stearoyllipoteichoic acid (n=24), linked, unsubstituted => 24 UDP + Stearoyllipoteichoic acid (n=24), linked, N-acetyl-D-glucosamine  (cytosol)

271. trans-hexaprenyltranstransferase, EC 2.5.1.-, 2.5.1.30
   Isopentenyldiphosphate + all-trans-Hexaprenyl diphosphate => PPi + H+ + all-trans-Heptaprenyl diphosphate  (cytosol)

272. rxn12008, EC 2.5.1.-
   Isopentenyldiphosphate + all-trans-Heptaprenyl diphosphate => PPi + H+ + Farnesylfarnesylgeraniol  (cytosol)

273. Methyltransferase, EC 2.1.1.-
   S-Adenosyl-L-methionine + Tetrahydropteroyltri-L-glutamate => S-Adenosyl-homocysteine + H+ + 5-Methyltetrahydropteroyltri-L-glutamate  (cytosol)
   Genes: 152331_._18_._peg_._530

274. S-Adenosyl-L-methionine:unsaturated-phospholipid methyltransferase (methenylating), EC 2.1.1.16
   S-Adenosyl-L-methionine + Phospholipid olefinic fatty acid <=> S-Adenosyl-homocysteine + H+ + Phospholipid methylene fatty acid  (cytosol)
   Genes: 152331_._18_._peg_._588

275. S-adenosylmethione:2-demthylmenaquinone methyltransferase (menaquinone 7)
   S-Adenosyl-homocysteine + H+ + Menaquinone 7 => S-Adenosyl-L-methionine + 2dmmq7  (cytosol)

276. 1,4-dihydroxy-2-naphthoate octaprenyltransferase
   NADH + CO2 + PPi + H+ + 2dmmq7 => NAD + 1-4-Dihydroxy-2-naphthoate + all-trans-Heptaprenyl diphosphate  (cytosol)

277. biotin-carboxyl-carrier-protein:carbon-dioxide ligase (ADP-forming), EC 6.3.4.14
   ATP + H2CO3 + Holo-[carboxylase] <=> ADP + Phosphate + H+ + Carboxybiotin-carboxyl-carrier protein  (cytosol)
   Genes: 152331_._18_._peg_._1598 and 152331_._18_._peg_._1600 and 152331_._18_._peg_._1604

278. Acetyl-CoA:carbon-dioxide ligase (ADP-forming), EC 6.4.1.2
   Acetyl-CoA + Carboxybiotin-carboxyl-carrier protein => Malonyl-CoA + Holo-[carboxylase]  (cytosol)
   Genes: 152331_._18_._peg_._1601 and 152331_._18_._peg_._1602